AGORA 1.03 Prevotella buccae ATCC 33574: Fatty acid oxidation
Organism: Prevotella buccae ATCC 33574
3 reactions and 6 genes.

reaction | equation | compartment | EC | gene rule | PMID
Acetyl Coenzyme A Carboxylase | Acetyl-CoA + ATP + Bicarbonate → ADP + H+ + Malonyl-CoA + phosphate | cytosol | 6.4.1.2 | g.3531.peg.49 | -
Malonyl Coenzyme A-Acp Transacylase | acyl carrier protein + Malonyl-CoA ⇌ CoA + Malonyl-[acyl-carrier protein] | cytosol | 2.3.1.-, 2.3.1.0, 2.3.1.39 | g.3531.peg.1152 | -
Acetyl Coenzyme A Acp Transacylase | acyl carrier protein + Acetyl-CoA ⇌ Acetyl-ACP + CoA | cytosol | 2.3.1.-, 2.3.1.179, 2.3.1.180 | (g.3531.peg.2017 or g.3531.peg.627 or g.3531.peg.777) and g.3531.peg.2665 | -